Path2Models BMID000000140965: Fatty acid degradation
Organism: Verrucosispora maris (strain AB-18-032)
26 reactions and 45 genes.
The model assigns no subsystems; reactions are grouped by the KEGG pathway of their KEGG reaction, so a group may be only a fragment of its pathway. Arrows are two-way because the pipeline did not curate directions.

reaction | equation | compartment | EC | gene rule | PMID
MNXR1863_i: (S)-3-Hydroxybutanoyl-CoA hydro-lyase | H2O + crotonoyl-CoA(4-) <=> (S)-3-hydroxybutanoyl-CoA(4-) | intracellular | 4.2.1.-, 4.2.1.116, 4.2.1.17, 4.2.1.55 | VAB18032_15685 or MetaCyc_GI1P_190_MONOMER or MetaCyc_GI1P_717_MONOMER or MetaCyc_GI1P_1308_MONOMER or MetaCyc_GI1P_2658_MONOMER or MetaCyc_GI1P_2676_MONOMER or MetaCyc_GI1P_4279_MONOMER or MetaCyc_GI1P_4759_MONOMER or MetaCyc_GI1P_5596_MONOMER | -
MNXR2899_i: (S)-3-Hydroxybutanoyl-CoA:NAD+ oxidoreductase | H(+) + NADH(2-) + acetoacetyl-CoA(4-) <=> (S)-3-hydroxybutanoyl-CoA(4-) + NAD(+) | intracellular | 1.1.1.157, 1.1.1.211, 1.1.1.35 | VAB18032_05425 or VAB18032_29471 or VAB18032_29526 | -
MNXR5765_i: primary_alcohol:NAD+ oxidoreductase | H(+) + NADH(2-) + aldehyde <=> NAD(+) + a primary alcohol | intracellular | 1.1.1.1, 1.1.1.71 | VAB18032_13675 or MetaCyc_GI1P_1788_MONOMER or MetaCyc_GI1P_2501_MONOMER or MetaCyc_GI1P_2591_MONOMER or MetaCyc_GI1P_2961_MONOMER or MetaCyc_GI1P_3424_MONOMER or MetaCyc_GI1P_5088_MONOMER | -
MNXR5569_i: Aldehyde:NAD+ oxidoreductase | H2O + aldehyde + NAD(+) <=> 2 H(+) + NADH(2-) + fatty acid anion | intracellular | 1.2.1.3, 1.2.1.5 | MetaCyc_GI1P_496_MONOMER or MetaCyc_GI1P_525_MONOMER or MetaCyc_GI1P_849_MONOMER or MetaCyc_GI1P_850_MONOMER or MetaCyc_GI1P_1028_MONOMER or MetaCyc_GI1P_1029_MONOMER or MetaCyc_GI1P_1485_MONOMER or MetaCyc_GI1P_1975_MONOMER or MetaCyc_GI1P_2654_MONOMER or MetaCyc_GI1P_3049_MONOMER or MetaCyc_GI1P_3234_MONOMER or MetaCyc_GI1P_4077_MONOMER or MetaCyc_GI1P_4986_MONOMER | -
MNXR54960_i: Butanoyl-CoA:oxygen 2-oxidoreductase | H(+) + crotonoyl-CoA(4-) + FADH2 <=> H(+) + butanoyl-CoA + FAD | intracellular | 1.3.3.6, 1.3.8.1, 1.3.8.7, 1.3.99.-, 1.3.99.2, 1.3.99.3 | VAB18032_12950 or VAB18032_15120 | -
MNXR343_i: butanoyl-CoA:acetyl-CoA C-butanoyltransferase | CoA + 3-oxohexanoyl-CoA <=> acetyl-CoA(4-) + butanoyl-CoA | intracellular | 2.3.1.155, 2.3.1.16, 2.3.1.9 | VAB18032_05315 or VAB18032_07130 or VAB18032_09275 or VAB18032_29421 or VAB18032_03885 or VAB18032_12715 | -
MNXR344_i: Hexanoyl-CoA:acetyl-CoA C-acyltransferase | CoA + 3-oxooctanoyl-CoA <=> acetyl-CoA(4-) + hexanoyl-CoA | intracellular | 2.3.1.155, 2.3.1.16, 2.3.1.9 | VAB18032_03885 or VAB18032_12715 | -
MNXR345_i: Octanoyl-CoA:acetyl-CoA C-acyltransferase | CoA + 3-oxodecanoyl-CoA <=> acetyl-CoA(4-) + octanoyl-CoA(4-) | intracellular | 2.3.1.155, 2.3.1.16, 2.3.1.9 | VAB18032_03885 or VAB18032_12715 | -
MNXR346_i: Decanoyl-CoA:acetyl-CoA C-acyltransferase | CoA + 3-oxolauroyl-CoA <=> acetyl-CoA(4-) + decanoyl-CoA | intracellular | 2.3.1.155, 2.3.1.16, 2.3.1.9 | VAB18032_03885 or VAB18032_12715 | -
MNXR347_i: Lauroyl-CoA:acetyl-CoA C-acyltransferase | CoA + 3-oxotetradecanoyl-CoA <=> acetyl-CoA(4-) + lauroyl-CoA(4-) | intracellular | 2.3.1.155, 2.3.1.16, 2.3.1.9 | VAB18032_03885 or VAB18032_12715 | -
MNXR348_i: myristoyl-CoA:acetylCoA C-myristoyltransferase | CoA + 3-oxopalmitoyl-CoA(4-) <=> acetyl-CoA(4-) + myristoyl-CoA(4-) | intracellular | 2.3.1.155, 2.3.1.16, 2.3.1.9 | VAB18032_03885 or VAB18032_12715 | -
MNXR341_i: Acetyl-CoA:acetyl-CoA C-acetyltransferase | CoA + acetoacetyl-CoA(4-) <=> 2 acetyl-CoA(4-) | intracellular | 2.3.1.16, 2.3.1.9 | VAB18032_05315 or VAB18032_07130 or VAB18032_09275 or VAB18032_29421 | -
MNXR54965_i: Tetradecanoyl-CoA:(acceptor) 2,3-oxidoreductase | H(+) + myristoyl-CoA(4-) + FAD <=> H(+) + FADH2 + trans-tetradec-2-enoyl-CoA | intracellular | 1.3.3.6, 1.3.8.7, 1.3.8.8, 1.3.8.9, 1.3.99.-, 1.3.99.13, 1.3.99.3 | VAB18032_12950 or VAB18032_15120 | -
MNXR1870_i: (S)-3-Hydroxytetradecanoyl-CoA hydro-lyase | H2O + trans-tetradec-2-enoyl-CoA <=> (S)-3-hydroxytetradecanoyl-CoA | intracellular | 4.2.1.17, 4.2.1.74 | VAB18032_15685 | -
MNXR54964_i: Lauroyl-CoA:(acceptor) 2,3-oxidoreductase | H(+) + lauroyl-CoA(4-) + FAD <=> H(+) + FADH2 + trans-dodec-2-enoyl-CoA(4-) | intracellular | 1.3.3.6, 1.3.8.7, 1.3.8.8, 1.3.99.-, 1.3.99.13, 1.3.99.3 | VAB18032_12950 or VAB18032_15120 | -
MNXR1869_i: (S)-3-Hydroxydodecanoyl-CoA hydro-lyase | H2O + trans-dodec-2-enoyl-CoA(4-) <=> (S)-3-hydroxylauroyl-CoA | intracellular | 4.2.1.17, 4.2.1.74 | VAB18032_15685 | -
MNXR54963_i: Decanoyl-CoA:(acceptor) 2,3-oxidoreductase | H(+) + FADH2 + trans-dec-2-enoyl-CoA <=> H(+) + decanoyl-CoA + FAD | intracellular | 1.3.3.6, 1.3.8.7, 1.3.8.8, 1.3.99.-, 1.3.99.13, 1.3.99.3 | VAB18032_12950 or VAB18032_15120 | -
MNXR54962_i: Octanoyl-CoA:oxygen 2-oxidoreductase | H(+) + octanoyl-CoA(4-) + FAD <=> H(+) + FADH2 + trans-oct-2-enoyl-CoA | intracellular | 1.3.3.6, 1.3.8.7, 1.3.8.8, 1.3.99.-, 1.3.99.13, 1.3.99.3 | VAB18032_12950 or VAB18032_15120 | -
MNXR1867_i: (S)-Hydroxyoctanoyl-CoA hydro-lyase | H2O + trans-oct-2-enoyl-CoA <=> (S)-3-hydroxyoctanoyl-CoA | intracellular | 4.2.1.17, 4.2.1.74 | VAB18032_15685 | -
MNXR54961_i: Hexanoyl-CoA:(acceptor) 2,3-oxidoreductase | H(+) + FADH2 + trans-hex-2-enoyl-CoA <=> H(+) + hexanoyl-CoA + FAD | intracellular | 1.3.3.6, 1.3.8.1, 1.3.8.7, 1.3.8.8, 1.3.99.-, 1.3.99.13, 1.3.99.2, 1.3.99.3 | VAB18032_12950 or VAB18032_15120 | -
MNXR1866_i: (S)-Hydroxyhexanoyl-CoA hydro-lyase | H2O + trans-hex-2-enoyl-CoA <=> (S)-3-hydroxyhexanoyl-CoA | intracellular | 4.2.1.-, 4.2.1.17, 4.2.1.74 | VAB18032_15685 | -
MNXR1868_i: (S)-Hydroxydecanoyl-CoA hydro-lyase | H2O + trans-dec-2-enoyl-CoA <=> (S)-3-hydroxydecanoyl-CoA | intracellular | 4.2.1.17, 4.2.1.74 | VAB18032_15685 or MetaCyc_GI1P_190_MONOMER or MetaCyc_GI1P_717_MONOMER or MetaCyc_GI1P_1308_MONOMER or MetaCyc_GI1P_2658_MONOMER or MetaCyc_GI1P_2676_MONOMER or MetaCyc_GI1P_4279_MONOMER or MetaCyc_GI1P_4759_MONOMER or MetaCyc_GI1P_5596_MONOMER | -
MNXR55598_i: Glutaryl-CoA:(acceptor) 2,3-oxidoreductase (decarboxylating) | H(+) + CO(2) + crotonoyl-CoA(4-) + FADH2 <=> 2 H(+) + glutaryl-CoA(5-) + FAD | intracellular | 1.3.8.6, 1.3.99.7 | VAB18032_18805 | -
MNXR54966_i: Palmitoyl-CoA:oxygen 2-oxidoreductase | H(+) + palmitoyl-CoA + FAD <=> H(+) + FADH2 + (E)-hexadec-2-enoyl-CoA | intracellular | 1.3.3.6, 1.3.8.7, 1.3.8.8, 1.3.8.9, 1.3.99.-, 1.3.99.13, 1.3.99.3 | VAB18032_12950 or VAB18032_15120 | -
MNXR1871_i: (S)-3-Hydroxyhexadecanoyl-CoA hydro-lyase | H2O + (E)-hexadec-2-enoyl-CoA <=> (S)-3-hydroxypalmitoyl-CoA | intracellular | 4.2.1.17, 4.2.1.74 | VAB18032_15685 | -
MNXR2003_i: Palmitate:CoA ligase (AMP-forming) | diphosphate(3-) + AMP + palmitoyl-CoA <=> palmitate + CoA + ATP | intracellular | 6.2.1.12, 6.2.1.3 | VAB18032_26651 or VAB18032_27121 or MetaCyc_GI1P_1271_MONOMER or MetaCyc_GI1P_2908_MONOMER | -